# Vancomycin resistance - Ralstonia pseudosolanacearum FQY_4
KEGG pathway rse01502
Organism: Ralstonia pseudosolanacearum FQY_4 (Prokaryotes > Bacteria > Betaproteobacteria > Ralstonia)
Derived from the reference map by orthology, which does not show that the pathway is active here.
Class: Human Diseases > Drug resistance: antimicrobial

## Genes
- F504_2770: D-alanine--D-alanine ligase [K01921; EC 6.3.2.4]
- F504_1414: Alanine racemase [K01775; EC 5.1.1.1]
- F504_2776: UDP-N-acetylmuramoylalanyl-D-glutamyl-2,6-diaminopimelate--D-alanyl-D-alanine ligase [K01929; EC 6.3.2.10]
- F504_2775: Phospho-N-acetylmuramoyl-pentapeptide-transferase [K01000; EC 2.7.8.13]
- F504_2772: UDP-N-acetylglucosamine--N-acetylmuramyl-(pentapeptide) pyrophosphoryl-undecaprenol N-acetylglucosamine transferase [K02563; EC 2.4.1.227]
